Glutathione metabolism in Saccharomyces cerevisiae S288C
Subsystem of The Consensus Genome-Scale Metabolic Model of Yeast (hongzhonglu/digital_cell_course), a genome-scale metabolic model of Saccharomyces cerevisiae S288C. It holds 15 reactions and 23 genes.

1. hydrogen peroxide reductase (thioredoxin), EC 1.11.1.15
   H+ + hydrogen peroxide + TRX1 → 2 H2O + TRX1 disulphide  (peroxisome)
   Genes: (TRX2 [YGR209C] and AHP1 [YLR109W]) or (TRX1 [YLR043C] and AHP1 [YLR109W])
   Evidence: PMID 14640681
   MetaNetX MNXR104815
   Note: MetaNetX ID curated (PR #220) | model.S(608,437) curated (PR #222)

2. thioredoxin, EC 1.11.1.15
   H+ + hydrogen peroxide + TRX1 → 2 H2O + TRX1 disulphide  (nucleus)
   Genes: (TRX2 [YGR209C] and DOT5 [YIL010W]) or (DOT5 [YIL010W] and TRX1 [YLR043C])
   Evidence: PMID 12730197
   MetaNetX MNXR104815
   Note: MetaNetX ID curated (PR #220) | model.S(607,795) curated (PR #222)

3. thioredoxin reductase (NADPH), EC 1.8.1.9
   NADPH + TRX1 disulphide → NADP(+) + TRX1  (cytoplasm)
   Genes: (TRR1 [YDR353W] and TRX2 [YGR209C]) or (TRR1 [YDR353W] and TRX1 [YLR043C]) or TRR1 [YDR353W]
   KEGG R02016; MetaNetX MNXR104766
   Note: alternative MetaNetX ID MNXR137353 (PR #220) | model.S(601,796) curated (PR #222)

4. Glutathione S-transferase 1 (EC 2.5.1.18) (GST-I)
   RX + glutathione ⇌ HX + R-S-glutathione  (endoplasmic reticulum)
   Genes: GTT1 [YIR038C]
   KEGG R03522; MetaNetX MNXR125877
   Note: added after new annotation (PR #142) | MetaNetX ID curated (PR #220)

5. Cys-Gly metallodipeptidase DUG1 (EC 3.4.13.-) (Deficient in utilization of glutathione protein 1) (GSH degradosomal complex subunit DUG1)
   H2O + R-S-Cysteinylglycine ⇌ L-glycine + S-Substituted L-cysteine  (cytoplasm)
   Genes: DUG1 [YFR044C]
   KEGG R04951; MetaNetX MNXR109244
   Note: added after new annotation (PR #142)

6. L-cysteinylglycine dipeptidase, EC 3.4.13.-
   H2O + L-cysteinylglycine ⇌ L-cysteine + L-glycine  (cytoplasm)
   Genes: DUG1 [YFR044C]
   KEGG R00899; MetaNetX MNXR95828
   Note: added after new annotation (PR #142)

7. gamma-glutamylcysteine synthetase, EC 6.3.2.2
   ATP + L-cysteine + L-glutamate → ADP + H+ + L-gamma-glutamyl-L-cysteine + phosphate  (cytoplasm)
   Genes: GSH1 [YJL101C]
   KEGG R00894; MetaNetX MNXR100074

8. S-adenosylmethioninamine:cadaverine 3-aminopropyltransferase, EC 2.5.1.16
   S-adenosylmethioninamine + cadaverine → 5'-S-methyl-5'-thioadenosine + H+ + aminopropylcadaverine  (cytoplasm)
   Genes: SPE3 [YPR069C] or SPE4 [YLR146C]
   KEGG R08359
   Note: New rxns from databases curation (PR #304)

9. glutathione oxidoreductase, EC 1.8.1.7
   glutathione disulfide + H+ + NADPH → 2 glutathione + NADP(+)  (cytoplasm)
   Genes: (GRX1 [YCL035C] and GLR1 [YPL091W]) or (GRX3 [YDR098C] and GLR1 [YPL091W]) or (GRX2 [YDR513W] and GLR1 [YPL091W]) or (GRX4 [YER174C] and GLR1 [YPL091W])
   KEGG R00115; MetaNetX MNXR100098

10. glutathione peridoxase, EC 1.11.1.15, 1.11.1.9
   2 glutathione + hydrogen peroxide → glutathione disulfide + 2 H2O  (cytoplasm)
   Genes: URE2 [YNL229C] or GPX2 [YBR244W] or GRX1 [YCL035C] or GRX2 [YDR513W] or HYR1 [YIR037W] or GPX1 [YKL026C]
   KEGG R00274; MetaNetX MNXR100446
   Note: rxnDirection curated (PR #227)

11. glutathione:dehydroascorbate oxidoreductase, EC 2.5.1.18, 1.8.5.1
   2 glutathione + dehydroascorbate ⇌ glutathione disulfide + ascorbate  (cytoplasm)
   Genes: ECM4 [YKR076W]
   KEGG R01108; MetaNetX MNXR138490
   Note: added after new annotation (PR #142) | MetaNetX ID curated (PR #220)

12. Glutathione-specific gamma-glutamylcyclotransferase (Gamma-GCG) (EC 4.3.2.-)
   glutathione → L-cysteinylglycine + 5-oxo-L-proline  (cytoplasm)
   Genes: GCG1 [YER163C]
   KEGG R11861
   Note: added after new annotation (PR #142)

13. Glutathione S-transferase 1 (EC 2.5.1.18) (GST-I)
   glutathione + RX ⇌ HX + R-S-glutathione  (cytoplasm)
   Genes: GTO3 [YMR251W] or ECM4 [YKR076W]
   KEGG R03522; MetaNetX MNXR125877
   Note: added after new annotation (PR #142) | MetaNetX ID curated (PR #220)

14. glutathione oxidoreductase, EC 1.8.1.7
   glutathione disulfide + H+ + NADPH → 2 glutathione + NADP(+)  (mitochondrion)
   Genes: GRX5 [YPL059W] and GLR1 [YPL091W]
   Evidence: PMID 14672937
   KEGG R00115; MetaNetX MNXR100098

15. glutathione peroxidase, mitochondria
   2 glutathione + hydrogen peroxide → glutathione disulfide + 2 H2O  (mitochondrion)
   Genes: GRX5 [YPL059W]
   Evidence: PMID 12138088
   KEGG R00274; MetaNetX MNXR100446
   Note: rxnDirection curated (PR #227)